400673.7 (emmamglass/PATHGENN): Monoterpenoid biosynthesis
Organism: Legionella pneumophila str. Corby
3 reactions and 1 gene.
The model file names no subsystems; reactions are grouped by the subsystem or pathway that their identifiers have in BiGG, VMH, KEGG or MetaCyc, so a group may be only a fragment of its pathway.

- Limonene + NADPH + O2 + H+ → (-)-trans-Carveol + H2O + NADP in the cytosol. (-)-Limonene,NADPH:oxygen oxidoreductase (6-hydroxylating) (EC 1.14.13.48), encoded by ag:AAC25032.
- NADP + (-)-trans-Carveol ⇌ Carvol + NADPH + H+ in the cytosol. Carveol Dehydrogenase (EC 1.1.1.243), encoded by ag:AAC25032.
- NADPH + O2 + H+ + Limonene → Perillyl alcohol + H2O + NADP in the cytosol. (-)-Limonene,NADPH:oxygen oxidoreductase (7-hydroxylating) (EC 1.14.13.49), encoded by ag:AAC25032.